Valine, leucine, and isoleucine metabolism in Pseudomonas aeruginosa 213BR
Subsystem of AGORA2 Pseudomonas aeruginosa 213BR, a genome-scale metabolic model of Pseudomonas aeruginosa 213BR, version 2.01. It holds 53 reactions and 101 genes.
Reactions are grouped by the subsystem they have in other AGORA2 strains.

1. (S)-2-methylbutanoyl-CoA:enzyme N6-(dihydrolipoyl)lysine S-(2-methylbutanoyl)transferase, EC 2.3.1.168
   2-methylbutanoyl-CoA(4-) + dihydrolipoamide ⇌ S-(2-Methylbutanoyl)-dihydrolipoamide + CoA  (cytoplasm)
   Genes: IAK_RS0112150 or IAK_RS0119770

2. 3-methylbutanoyl-CoA:enzyme N6-(dihydrolipoyl)lysine, EC 2.3.1.168
   dihydrolipoamide + Isovaleryl-CoA ⇌ S-(2-Methylbutanoyl)-dihydrolipoamide + CoA  (cytoplasm)
   Genes: IAK_RS0119770 or IAK_RS0112150

3. LPAMMBT2, EC 1.2.4.4
   2-Methyl-1-hydroxybutyl-TPP + lipoamide ⇌ S-(2-Methylbutanoyl)-dihydrolipoamide + Thiamine diphosphate  (cytoplasm)
   Genes: (IAK_RS0119780 or IAK_RS0112140) and (IAK_RS0119775 or IAK_RS0112145)

4. Branched-chain alpha-keto acid dehydrogenase, E1 component, beta subunit (EC 1.2.4.4)
   3-methyl-2-oxobutanoate + H+ + Thiamine diphosphate → 2-Methyl-1-hydroxypropyl-TPP + CO2  (cytoplasm)
   Genes: (IAK_RS0119780 or IAK_RS0112140) and (IAK_RS0119775 or IAK_RS0112145)

5. LPAMMPT, EC 1.2.4.4
   2-Methyl-1-hydroxypropyl-TPP + lipoamide ⇌ S-(2-Methylpropanoyl)-dihydrolipoamide + Thiamine diphosphate  (cytoplasm)
   Genes: (IAK_RS0119780 or IAK_RS0112140) and (IAK_RS0119775 or IAK_RS0112145)

6. 2-methylpropanoyl-coa[c]:enzyme N6-(dihydrolipoyl)lysine, EC 2.3.1.168
   dihydrolipoamide + isobutyryl-CoA(4-) ⇌ S-(2-Methylpropanoyl)-dihydrolipoamide + CoA  (cytoplasm)
   Genes: IAK_RS0119770 or IAK_RS0112150

7. 3 methyl 2 oxopentanoate decarboxylase, EC 1.2.4.4
   3-methyl-2-oxopentanoate + H+ + Thiamine diphosphate → 2-Methyl-1-hydroxybutyl-TPP + CO2  (cytoplasm)
   Genes: (IAK_RS0112145 or IAK_RS0119775) and (IAK_RS0119780 or IAK_RS0112140)

8. 4-methyl-2-oxopentanoate decarboxylase, EC 1.2.4.4
   4-methyl-2-oxopentanoate + H+ + Thiamine diphosphate → 3-Methyl-1-hydroxybutyl-TPP + CO2  (cytoplasm)
   Genes: (IAK_RS0119775 or IAK_RS0112145) and (IAK_RS0112140 or IAK_RS0119780)

9. LPAMMBT, EC 1.2.4.4
   3-Methyl-1-hydroxybutyl-TPP + lipoamide ⇌ S-(3-Methylbutanoyl)-dihydrolipoamide + Thiamine diphosphate  (cytoplasm)
   Genes: (IAK_RS0119780 or IAK_RS0112140) and (IAK_RS0112145 or IAK_RS0119775)

10. (S)-2-Aceto-2-hydroxybutanoate pyruvate-lyase (carboxylating), EC 2.2.1.6
   2-Oxobutanoate + Hydroxy ethyl Thiamin diphosphate ⇌ (S)-2-Aceto-2-hydroxybutanoate + Thiamine diphosphate  (cytoplasm)
   Genes: 1051004.3.5355_7.peg or 1051004.3.5356_6.peg

11. (S)-2-Aceto-2-hydroxybutanoate isomerase, EC 1.1.1.86, 5.4.99.3
   (S)-2-Aceto-2-hydroxybutanoate ⇌ (R)-3-Hydroxy-3-methyl-2-oxopentanoate  (cytoplasm)
   Genes: IAK_RS0126845 or WP_003095066.1 or IAK_RS0126845 or WP_003095066.1

12. (R)-2,3-Dihydroxy-3-methylpentanoate:NADP+ oxidoreductase, EC 1.1.1.86
   (R)-2,3-Dihydroxy-3-methylpentanoate + NADP+ ⇌ (R)-3-Hydroxy-3-methyl-2-oxopentanoate + H+ + NADPH  (cytoplasm)
   Genes: IAK_RS0126845 or WP_003095066.1 or IAK_RS0126845 or WP_003095066.1

13. ketol-acid reductoisomerase (2-Acetolactate), EC 1.1.1.86
   (S)-2-Aceto-2-hydroxybutanoate + H+ + NADPH ⇌ (R)-2,3-Dihydroxy-3-methylpentanoate + NADP+  (cytoplasm)
   Genes: 1051004.3.5354.peg

14. Dihydroxy-acid dehydratase (2,3-dihydroxy-3-methylpentanoate), EC 4.2.1.9
   (R)-2,3-Dihydroxy-3-methylpentanoate → 3-methyl-2-oxopentanoate + H2O  (cytoplasm)
   Genes: 1051004.3.371.peg

15. Isoleucine Transaminase, EC 2.6.1.42
   2-Oxoglutarate + L-isoleucine ⇌ 3-methyl-2-oxopentanoate + L-glutamate  (cytoplasm)
   Genes: 1051004.3.5687_18.peg

16. Leucine Transaminase, EC 2.6.1.42, 2.6.1.6, 2.6.1.67
   2-Oxoglutarate + L-leucine ⇌ 4-methyl-2-oxopentanoate + L-glutamate  (cytoplasm)
   Genes: 1051004.3.5687_18.peg

17. 2-oxoisovalerate dehydrogenase (acylating; 4-methyl-2-oxopentaoate), EC 1.2.1.25
   4-methyl-2-oxopentanoate + CoA + NAD+ ⇌ CO2 + Isovaleryl-CoA + NADH  (cytoplasm)

18. 3-Methylbutanoyl-CoA:(acceptor) 2,3-oxidoreductase, EC 1.3.8.4
   FAD + Isovaleryl-CoA ⇌ 3-methylbut-2-enoyl-CoA(4-) + FADH2  (cytoplasm)
   Genes: IAK_RS0110750 or WP_003100385.1

19. Methylcrotonyl-CoA carboxylase, EC 6.4.1.4
   3-methylbut-2-enoyl-CoA(4-) + ATP + Bicarbonate ⇌ trans-3-methylglutaconyl-CoA(5-) + ADP + H+ + phosphate  (cytoplasm)
   Genes: IAK_RS0110735 or (IAK_RS0110745 and unknown gene)

20. (S)-3-Hydroxy-3-methylglutaryl-CoA hydro-lyase, EC 4.2.1.18
   Hydroxymethylglutaryl-CoA ⇌ trans-3-methylglutaconyl-CoA(5-) + H2O  (cytoplasm)
   Genes: IAK_RS0110740 or IAK_RS0110740

21. Valine Transaminase, EC 2.6.1.42, 2.6.1.6
   2-Oxoglutarate + L-valine ⇌ 3-methyl-2-oxobutanoate + L-glutamate  (cytoplasm)
   Genes: 1051004.3.5687_18.peg

22. 3-methyl-2-oxobutanoate synthase, EC 2.3.3.13, 4.1.3.12
   3-Carboxy-3-hydroxy-4-methylpentanoate + CoA + H+ ⇌ 3-methyl-2-oxobutanoate + Acetyl-CoA + H2O  (cytoplasm)
   Genes: 1051004.3.1305.peg or 1051004.3.4307.peg

23. 2-oxoisovalerate dehydrogenase (acylating; 3-methyl-2-oxobutanoate), EC 1.2.1.25
   3-methyl-2-oxobutanoate + CoA + NAD+ → CO2 + isobutyryl-CoA(4-) + NADH  (cytoplasm)

24. acyl-CoA dehydrogenase (Isobutiryl-CoA), EC 1.3.8.1
   2 isobutyryl-CoA(4-) + O2 → 2 2-Methylprop-2-enoyl-CoA + 2 H2O  (cytoplasm)
   Genes: IAK_RS0128330 or IAK_RS0108710 or IAK_RS0113960 or IAK_RS0124875

25. 2-Methylpropanoyl-coa[c]:(acceptor) 2,3-oxidoreductase, EC 1.3.8.1, 1.3.8.7, 1.3.99.12
   FAD + isobutyryl-CoA(4-) ⇌ 2-Methylprop-2-enoyl-CoA + FADH2  (cytoplasm)
   Genes: IAK_RS0103870 or IAK_RS0106400 or IAK_RS0105545 or IAK_RS0105535 or IAK_RS0104540 or IAK_RS0128415 or IAK_RS0128410

26. Valine-pyruvate aminotransferase, reversible, EC 2.6.1.66
   Pyruvate + L-valine ⇌ 3-methyl-2-oxobutanoate + L-alanine  (cytoplasm)
   Genes: 1051004.3.5383.peg

27. pyruvatethiamin diphosphate acetaldehydetransferase, EC 2.2.1.6
   H+ + Pyruvate + Thiamine diphosphate → CO2 + Hydroxy ethyl Thiamin diphosphate  (cytoplasm)
   Genes: ((WP_003101357.1 or IAK_RS0126855) and (WP_003095069.1 or IAK_RS0126850)) or WP_003114556.1 or IAK_RS0128515

28. 2-Acetolactate pyruvate-lyase (carboxylating), EC 2.2.1.6
   (S)-2-Acetolactate + Thiamine diphosphate ⇌ Hydroxy ethyl Thiamin diphosphate + Pyruvate  (cytoplasm)
   Genes: 1051004.3.5355_7.peg or 1051004.3.5356_6.peg

29. Lipoamide synthase, EC 1.2.4.1
   S-Acetyldihydrolipoamide + Thiamine diphosphate → Hydroxy ethyl Thiamin diphosphate + lipoamide  (cytoplasm)
   Genes: WP_003114556.1 or IAK_RS0128515

30. (S)-2-methylbutanoyl-coa[c]:acceptor 2,3-oxidoreductase, EC 1.3.8.1, 1.3.8.7, 1.3.99.12
   2-methylbutanoyl-CoA(4-) + FAD ⇌ 2-methylcrotonoyl-CoA(4-) + FADH2  (cytoplasm)
   Genes: IAK_RS0103870 or IAK_RS0105545 or IAK_RS0106400 or IAK_RS0105535 or IAK_RS0104540 or IAK_RS0128415 or IAK_RS0128410

31. 3-hydroxyisobutyryl-CoA hydrolase, EC 3.1.2.4
   (S)-3-Hydroxyisobutyryl-CoA + H2O → 3-hydroxy-2-methylpropanoate + CoA + H+  (cytoplasm)
   Genes: IAK_RS0103860 or IAK_RS0103860

32. 3 hydroxyisobutyrate dehydrogenase, EC 1.1.1.31
   3-hydroxy-2-methylpropanoate + NAD+ → 2-methyl-3-oxopropanoate + H+ + NADH  (cytoplasm)
   Genes: WP_003143309.1 or IAK_RS0103855 or IAK_RS0120445 or WP_003113156.1 or WP_003104396.1 or IAK_RS0117650 or IAK_RS0108695 or WP_019726588.1 or WP_019726071.1 or WP_003100703.1 or WP_003123194.1 or WP_003102518.1 or IAK_RS0113970 or IAK_RS0129445 or WP_003457758.1 or IAK_RS0109255 or IAK_RS0130470 or IAK_RS0103855 or IAK_RS0120445 or WP_003104396.1 or WP_003113156.1 or WP_003143309.1

33. methylmalonate-semialdehyde dehydrogenase, EC 1.2.1.27
   2-methyl-3-oxopropanoate + CoA + NAD+ → CO2 + NADH + Propanoyl-CoA  (cytoplasm)
   Genes: IAK_RS0120450 or IAK_RS0103875 or IAK_RS0100705

34. 3-hydroxyisobutyrate dehydrogenase, EC 1.1.1.31
   3-hydroxy-2-methylpropanoate + NAD+ → H+ + (S)-Methylmalonate semialdehyde + NADH  (cytoplasm)

35. (S)-Methylmalonate semialdehyde:NAD+ oxidoreductase (CoA-propanoylating), EC 1.2.1.27
   CoA + (S)-Methylmalonate semialdehyde + NAD+ → CO2 + NADH + Propanoyl-CoA  (cytoplasm)

36. (S)-2-methylbutanoyl-CoA:oxygen 2,3-oxidoreductase, EC 1.3.8.1
   2 2-methylbutanoyl-CoA(4-) + O2 → 2 2-methylcrotonoyl-CoA(4-) + 2 H2O  (cytoplasm)
   Genes: IAK_RS0112555 or IAK_RS0116620 or IAK_RS0110750 or IAK_RS0115020 or IAK_RS0108220 or IAK_RS0124875 or IAK_RS0113960 or IAK_RS0128330 or IAK_RS0108710

37. (2S)-alpha-Leucine 2,3-aminomutase
   L-leucine ⇌ (3R)-beta-Leucine  (cytoplasm)
   Genes: IAK_RS0123795

38. dihydroxy-acid dehydratase (2,3-dihydroxy-3-methylbutanoate), EC 4.2.1.9
   (R)-2,3-Dihydroxy-3-methylbutanoate → 3-methyl-2-oxobutanoate + H2O  (cytoplasm)
   Genes: 1051004.3.371.peg

39. (2R,3S)-3-methylmalate:NAD+ oxidoreductase
   D-erythro-3-Methylmalate + NAD+ → 2-Oxobutanoate + CO2 + NADH  (cytoplasm)
   Genes: 1051004.3.3625.peg

40. 3-isopropylmalate dehydrogenase (EC 1.1.1.85)
   3-Carboxy-2-hydroxy-4-methylpentanoate + NAD+ ⇌ 3-Carboxy-4-methyl-2-oxopentanoate + H+ + NADH  (cytoplasm)
   Genes: 1051004.3.3625.peg

41. 2-Oxo-4-methyl-3-carboxypentanoate decarboxylation, EC 1.1.1.85
   3-Carboxy-4-methyl-2-oxopentanoate + H+ → 4-methyl-2-oxopentanoate + CO2  (cytoplasm)

42. 3-isopropylmalate dehydratase, EC 4.2.1.33
   3-Carboxy-2-hydroxy-4-methylpentanoate ⇌ 2-Isopropylmaleate + H2O  (cytoplasm)
   Genes: 1051004.3.3627_16.peg or 1051004.3.3628_15.peg

43. 2-isopropylmalate hydratase, EC 4.2.1.33
   2-Isopropylmaleate + H2O ⇌ 3-Carboxy-3-hydroxy-4-methylpentanoate  (cytoplasm)
   Genes: 1051004.3.3627_16.peg or 1051004.3.3628_15.peg

44. ketol-acid reductoisomerase (2,3-dihydroxy-3-methylbutanoate), EC 1.1.1.86
   (R)-2,3-Dihydroxy-3-methylbutanoate + NADP+ ⇌ (S)-2-Acetolactate + H+ + NADPH  (cytoplasm)
   Genes: 1051004.3.5354.peg

45. (S)-2-Acetolactate isomerase, EC 5.4.99.3, 1.1.1.86
   (S)-2-Acetolactate ⇌ 2-Oxo-3-hydroxyisovalerate  (cytoplasm)
   Genes: 1051004.3.5354.peg

46. ketol-acid reductoisomerase (2,3-dihydroxy-3-methylbutanoate), EC 1.1.1.86
   (R)-2,3-Dihydroxy-3-methylbutanoate + NADP+ ⇌ 2-Oxo-3-hydroxyisovalerate + H+ + NADPH  (cytoplasm)
   Genes: 1051004.3.5354.peg

47. L-leucine:NAD+ oxidoreductase(deaminating) irreversible
   H2O + L-leucine + NAD+ → 4-methyl-2-oxopentanoate + H+ + NADH + Ammonium  (cytoplasm)
   Genes: WP_003091859.1 or IAK_RS0119785

48. ile-L[c]:nad[c]+ oxidoreductase(deaminating) irreversible
   H2O + L-isoleucine + NAD+ → 3-methyl-2-oxopentanoate + H+ + NADH + Ammonium  (cytoplasm)
   Genes: IAK_RS0119785 or WP_003091859.1

49. 2-Methylacetyl-CoA thiolase, EC 2.3.1.16
   2-methylacetoacetyl-CoA(4-) + CoA → Acetyl-CoA + Propanoyl-CoA  (cytoplasm)
   Genes: IAK_RS0117645 or IAK_RS0127325 or WP_003113978.1 or IAK_RS0109250 or IAK_RS0113965 or IAK_RS0122255 or IAK_RS0117270 or IAK_RS0110680 or IAK_RS0119970

50. (2R,3S)-2-methylmalyl-CoA hydro-lyase (2-methylfumaryl-CoA-forming)
   L-erythro-3-Methylmalyl-CoA ⇌ H2O + H+ + Mesaconyl-CoA  (cytoplasm)
   Genes: WP_003104155.1 or IAK_RS0129445 or IAK_RS0128335 or WP_003114421.1 or WP_003087972.1 or IAK_RS0116115 or IAK_RS0106675 or WP_003093932.1 or IAK_RS0117650 or WP_003091874.1 or IAK_RS0116760 or IAK_RS0119825 or IAK_RS0124340 or WP_003449957.1 or WP_017002180.1 or WP_019725836.1 or WP_003085498.1 or WP_003087759.1 or WP_003086299.1 or WP_003116159.1 or WP_003086719.1

51. methylmalonate-semialdehyde dehydrogenase (malonic semialdehyde), EC 1.2.1.27
   CoA + 3-oxopropanoate + NAD+ → Acetyl-CoA + CO2 + NADH  (cytoplasm)
   Genes: IAK_RS0120450 or IAK_RS0100705 or IAK_RS0103875 or IAK_RS0101350

52. 3-oxoacid CoA-transferase (Succinyl-CoA: acetoacetate), EC 2.8.3.5
   Acetoacetate + Succinyl-CoA → Acetoacetyl-CoA + Succinate  (cytoplasm)

53. L-Valine carboxy-lyase
   H+ + L-valine ⇌ CO2 + Isobutylamine  (cytoplasm)
   Genes: IAK_RS0107220 or WP_003087961.1 or WP_003159884.1

Genes: IAK_RS0126845, WP_003095066.1, IAK_RS0112150, IAK_RS0119770, IAK_RS0103870, IAK_RS0105545, IAK_RS0106400, IAK_RS0105535, IAK_RS0104540, IAK_RS0128415, IAK_RS0128410, IAK_RS0103860, IAK_RS0119780, IAK_RS0112140, IAK_RS0119775, IAK_RS0112145, 1051004.3.1305.peg, 1051004.3.4307.peg, 1051004.3.5355_7.peg, 1051004.3.5356_6.peg, WP_003101357.1, IAK_RS0126855, WP_003095069.1, IAK_RS0126850, WP_003114556.1, IAK_RS0128515, IAK_RS0112555, IAK_RS0116620, IAK_RS0110750, IAK_RS0115020, IAK_RS0108220, IAK_RS0124875, IAK_RS0113960, IAK_RS0128330, IAK_RS0108710, WP_003100385.1, 1051004.3.5354.peg, IAK_RS0123795, 1051004.3.371.peg, WP_003143309.1, IAK_RS0103855, IAK_RS0120445, WP_003113156.1, WP_003104396.1, IAK_RS0117650, IAK_RS0108695, WP_019726588.1, WP_019726071.1, WP_003100703.1, WP_003123194.1, WP_003102518.1, IAK_RS0113970, IAK_RS0129445, WP_003457758.1, IAK_RS0109255, IAK_RS0130470, 1051004.3.5687_18.peg, 1051004.3.3625.peg, 1051004.3.3627_16.peg, 1051004.3.3628_15.peg, WP_003091859.1, IAK_RS0119785, IAK_RS0117645, IAK_RS0127325, WP_003113978.1, IAK_RS0109250, IAK_RS0113965, IAK_RS0122255, IAK_RS0117270, IAK_RS0110680, IAK_RS0119970, IAK_RS0110735, IAK_RS0110745, IAK_RS0110740, WP_003104155.1, IAK_RS0128335, WP_003114421.1, WP_003087972.1, IAK_RS0116115, IAK_RS0106675, WP_003093932.1, WP_003091874.1, IAK_RS0116760, IAK_RS0119825, IAK_RS0124340, WP_003449957.1, WP_017002180.1, WP_019725836.1, WP_003085498.1, WP_003087759.1, WP_003086299.1, WP_003116159.1, WP_003086719.1, IAK_RS0120450, IAK_RS0103875, IAK_RS0100705, IAK_RS0101350, IAK_RS0107220, WP_003087961.1, WP_003159884.1, 1051004.3.5383.peg